Phenylalanine metabolism in Lactiplantibacillus plantarum
Subsystem of Lactobacillus plantarum strain Nizo2263 (Tjmoutinho/Lactobacillus), a genome-scale metabolic model of Lactiplantibacillus plantarum. It holds 3 reactions and 4 genes.
The model file names no subsystems; reactions are grouped by the subsystem or pathway that their identifiers have in BiGG, VMH, KEGG or MetaCyc, so a group may be only a fragment of its pathway.

1. 2-phenylacetamide amidohydrolase (rxn01843_c), EC 3.5.1.4
   H2O + H+ + 2-Phenylacetamide <-> NH3 + PACT  (cytosol)
   Genes: 1590_._237_._peg_._1630

2. acetaldehyde:NAD+ oxidoreductase (CoA-acetylating) (rxn00171_c), EC 1.2.1.10
   NAD + CoA + Acetaldehyde <-> NADH + Acetyl-CoA + H+  (cytosol)
   Genes: 1590_._237_._peg_._1437 or 1590_._237_._peg_._1711

3. L-Phenylalanine:2-oxoglutarate aminotransferase (rxn00493_c), EC 2.6.1.1, 2.6.1.5, 2.6.1.57
   2-Oxoglutarate + L-Phenylalanine <-> L-Glutamate + Phenylpyruvate  (cytosol)
   Genes: 1590_._237_._peg_._2891

Genes: 1590_._237_._peg_._1630, 1590_._237_._peg_._1437, 1590_._237_._peg_._1711, 1590_._237_._peg_._2891